curcuminoid biosynthesis in an organism or community that the file does not name
Subsystem of L_lactis_3A (DriesClose/Validation-PaRMMoSaHN), a genome-scale metabolic model of an organism or community that the file does not name. It holds 3 reactions and 2 genes.

1. S-Adenosyl-L-methionine:caffeoyl-CoA 3-O-methyltransferase (rxn01426_c0), EC 2.1.1.104
   S-Adenosyl-L-methionine + Caffeoyl-CoA <-> H+ + S-Adenosyl-homocysteine + Feruloyl-CoA  (cytosol)
   Genes: EABAIN_09330
   KEGG R01942; MetaNetX MNXR107243

2. S-adenosyl-L-methionine:caffeoyl-CoA 3-O-methyltransferase (rxn04432_c0), EC 2.1.1.104
   S-Adenosyl-L-methionine + 5-Hydroxyferuloyl-CoA <-> 2 H+ + S-Adenosyl-homocysteine + Sinapoyl-CoA  (cytosol)
   Genes: EABAIN_09330
   KEGG R06578; MetaNetX MNXR110365

3. Ferulate:CoA ligase (AMP-forming) (rxn01571_c0), EC 6.2.1.34
   ATP + CoA + Ferulate -> PPi + H+ + AMP + Feruloyl-CoA  (cytosol)
   Genes: EABAIN_03965
   KEGG R02194; MetaNetX MNXR99582